# Pentose and glucuronate interconversions - Mesorhizobium sp. INR15
KEGG pathway meir00040
Organism: Mesorhizobium sp. INR15 (Prokaryotes > Bacteria > Alphaproteobacteria > Hyphomicrobiales)
Derived from the reference map by orthology, which does not show that the pathway is active here.
Only part of this genome's gene assignments is listed here.
Class: Metabolism > Carbohydrate metabolism

## Reactions
* D-Xylulose <=> D-Xylulose 5-phosphate. ATP + D-Xylulose <=> ADP + D-Xylulose 5-phosphate (R01639, EC 2.7.1.17). Catalysed by xylulokinase: xylB (GA829_02100).
* L-Xylulose <=> L-Lyxose (R01906, EC 5.3.1.-). Catalysed by L-rhamnose isomerase / sugar isomerase: rhaI (GA829_32085).
